Sphingolipid metabolism - Bacillus sp. WP8
KEGG pathway bacw00600
Organism: Bacillus sp. WP8 (Prokaryotes > Bacteria > Bacilli > Bacillus)
Derived from the reference map by orthology, which does not show that the pathway is active here.
Class: Metabolism > Lipid metabolism

[Reactions]
- Digalactosylceramide => Galactosylceramide. Digalactosylceramide + H2O <=> Galactosylceramide + D-Galactose (R04019, EC 3.2.1.22). Catalysed by alpha-galactosidase: QR42_08905.
- alpha-D-Galactosyl-(1->4)-beta-D-galactosyl-(1->4)-beta-D-glucosyl-(1<->1)-ceramide => Lactosylceramide. alpha-D-Galactosyl-(1->4)-beta-D-galactosyl-(1->4)-beta-D-glucosyl-(1<->1)-ceramide + H2O <=> D-Galactose + Lactosylceramide (R03618, EC 3.2.1.22). Catalysed by alpha-galactosidase: QR42_08905.
